A KEGG organism pathway
Organism: Cutibacterium acnes subsp. defendens ATCC 11828 (Prokaryotes > Bacteria > Actinomycetota > Cutibacterium)
The steps and any description are KEGG's general ones. This genome's genes are matched to them by orthology.
Only part of this genome's gene assignments is listed here. (part 4 of 6)

[Further reactions]
* 2-Oxoglutarate <=> L-Glutamate. L-Glutamate + NADP+ + H2O <=> 2-Oxoglutarate + Ammonia + NADPH + H+ (R00248, EC 1.4.1.13, 1.4.1.4). Catalysed by glutamate dehydrogenase (NADP+): TIIST44_00570; glutamate synthase (NADPH) large chain: TIIST44_08970; glutamate synthase (NADPH) small chain: TIIST44_08965.
* D-Erythrose 4-phosphate + Glycerone phosphate <=> Sedoheptulose 1,7-bisphosphate. Sedoheptulose 1,7-bisphosphate <=> Glycerone phosphate + D-Erythrose 4-phosphate (R01829, EC 4.1.2.13). Catalysed by fructose-bisphosphate aldolase, class I: TIIST44_02895; fructose-bisphosphate aldolase, class II: TIIST44_02835.
* 5'-Methylthioadenosine <=> 5-Methylthio-D-ribose. 5'-Methylthioadenosine + H2O <=> Adenine + 5-Methylthio-D-ribose (R01401, EC 3.2.2.9). Catalysed by adenosylhomocysteine nucleosidase: TIIST44_09170.
* 5'-Methylthioadenosine <=> S-Methyl-5-thio-D-ribose 1-phosphate. 5'-Methylthioadenosine + Orthophosphate <=> Adenine + S-Methyl-5-thio-D-ribose 1-phosphate (R01402, EC 2.4.2.28). Catalysed by purine-nucleoside/S-methyl-5'-thioadenosine phosphorylase / adenosine deaminase: TIIST44_10630.
* Dolichyl phosphate D-mannose + [Protein]-L-serine <=> (Man)1 (Ser/Thr)1. Dolichyl phosphate D-mannose + [Protein]-L-serine <=> Dolichyl phosphate + G13027 (R07620, EC 2.4.1.109). Catalysed by dolichyl-phosphate-mannose-protein mannosyltransferase: TIIST44_07395.
* 5-Oxopentanoate <=> Glutarate. 5-Oxopentanoate + NAD+ + H2O <=> Glutarate + NADH + H+ (R02401, EC 1.2.1.20). Catalysed by succinate-semialdehyde dehydrogenase / glutarate-semialdehyde dehydrogenase: TIIST44_05005.
* Hydroxypyruvate <=> D-Glycerate. D-Glycerate + NAD+ <=> Hydroxypyruvate + NADH + H+ (R01388, EC 1.1.1.26). Catalysed by glyoxylate reductase: TIIST44_04060.
* D-Glycerate <=> 2-Phospho-D-glycerate. D-Glycerate + ATP <=> 2-Phospho-D-glycerate + ADP (R08572, EC 2.7.1.165). Catalysed by glycerate 2-kinase: TIIST44_04315.
* Malonyl-[acp] methyl ester <=> 3-Ketoglutaryl-[acp] methyl ester. Malonyl-[acp] methyl ester + Malonyl-[acyl-carrier protein] <=> 3-Ketoglutaryl-[acp] methyl ester + CO2 + Acyl-carrier protein (R10115, EC 2.3.1.179). Catalysed by 3-oxoacyl-[acyl-carrier-protein] synthase II: TIIST44_09735.
* 3-Ketoglutaryl-[acp] methyl ester <=> 3-Hydroxyglutaryl-[acp] methyl ester. 3-Ketoglutaryl-[acp] methyl ester + NADPH + H+ <=> 3-Hydroxyglutaryl-[acp] methyl ester + NADP+ (R10116, EC 1.1.1.100). Catalysed by 3-oxoacyl-[acyl-carrier protein] reductase: TIIST44_01885.
* Glutaryl-[acp] methyl ester <=> 3-Ketopimeloyl-[acp] methyl ester. Glutaryl-[acp] methyl ester + Malonyl-[acyl-carrier protein] <=> 3-Ketopimeloyl-[acp] methyl ester + CO2 + Acyl-carrier protein (R10119, EC 2.3.1.179). Catalysed by 3-oxoacyl-[acyl-carrier-protein] synthase II: TIIST44_09735.
* 3-Ketopimeloyl-[acp] methyl ester <=> 3-Hydroxypimeloyl-[acp] methyl ester. 3-Ketopimeloyl-[acp] methyl ester + NADPH + H+ <=> 3-Hydroxypimeloyl-[acp] methyl ester + NADP+ (R10120, EC 1.1.1.100). Catalysed by 3-oxoacyl-[acyl-carrier protein] reductase: TIIST44_01885.
* D-Ribulose 1-phosphate <=> Glycerone phosphate. D-Ribulose 1-phosphate <=> Glycerone phosphate + Glycolaldehyde (R12696, EC 4.1.2.17). Catalysed by L-fuculose-phosphate aldolase: TIIST44_04450.
* 2-Methoxy-6-all-trans-polyprenyl-1,4-benzoquinol <=> 5-Methoxy-2-methyl-3-(all-trans-polyprenyl)benzene-1,4-diol. S-Adenosyl-L-methionine + 2-Methoxy-6-all-trans-polyprenyl-1,4-benzoquinol <=> S-Adenosyl-L-homocysteine + 5-Methoxy-2-methyl-3-(all-trans-polyprenyl)benzene-1,4-diol (R09737, EC 2.1.1.201). Catalysed by demethylmenaquinone methyltransferase / 2-methoxy-6-polyprenyl-1,4-benzoquinol methylase: ubiE.
* UDP-glucose <=> UDP-glucuronate. UDP-glucose + H2O + 2 NAD+ <=> UDP-glucuronate + 2 NADH + 2 H+ (R00286, EC 1.1.1.22). Catalysed by UDPglucose 6-dehydrogenase: TIIST44_11500.
* beta-D-Glucuronoside <=> D-Glucuronate. H2O + beta-D-Glucuronoside <=> D-Glucuronate + Alcohol (R01478, EC 3.2.1.31). Catalysed by beta-glucuronidase: TIIST44_04510.
* Xylitol <=> D-Xylulose. Xylitol + NAD+ <=> D-Xylulose + NADH + H+ (R01896, EC 1.1.1.14). Catalysed by L-iditol 2-dehydrogenase: TIIST44_04755, TIIST44_10060, TIIST44_11390.
* O-Succinyl-L-homoserine <=> L-Cystathionine. O-Succinyl-L-homoserine + L-Cysteine <=> L-Cystathionine + Succinate (R03260, EC 2.5.1.48). Catalysed by cystathionine gamma-synthase: TIIST44_06660.
* (GlcA)2 (GlcNAc)1 (S)1 <=> (GlcA)1 (GlcNAc)1 (S)1. G13040 + H2O <=> G09660 + D-Glucuronate (R07818, EC 3.2.1.31). Catalysed by beta-glucuronidase: TIIST44_04510.
* Nicotinate D-ribonucleotide <=> Deamino-NAD+. ATP + Nicotinate D-ribonucleotide <=> Diphosphate + Deamino-NAD+ (R03005, EC 2.7.7.18). Catalysed by nicotinate-nucleotide adenylyltransferase: TIIST44_10290.
* Deamino-NAD+ <=> NAD+. ATP + Deamino-NAD+ + L-Glutamine + H2O <=> AMP + Diphosphate + NAD+ + L-Glutamate (R00257, EC 6.3.5.1). Catalysed by NAD+ synthase (glutamine-hydrolysing): nadE (TIIST44_04135).
* L-Leucine <=> 4-Methyl-2-oxopentanoate. L-Leucine + 2-Oxoglutarate <=> 4-Methyl-2-oxopentanoate + L-Glutamate (R01090, EC 2.6.1.42). Catalysed by branched-chain amino acid aminotransferase: TIIST44_07690.
* 4-Methyl-2-oxopentanoate + Thiamin diphosphate <=> 3-Methyl-1-hydroxybutyl-ThPP + CO2 (R07601, EC 1.2.4.4). Catalysed by 2-oxoisovalerate dehydrogenase E1 component subunit alpha: TIIST44_03160; 2-oxoisovalerate dehydrogenase E1 component subunit beta: TIIST44_03155.
* 3-Methyl-1-hydroxybutyl-ThPP + Enzyme N6-(lipoyl)lysine <=> [Dihydrolipoyllysine-residue (2-methylpropanoyl)transferase] S-(3-methylbutanoyl)dihydrolipoyllysine + Thiamin diphosphate (R07602, EC 1.2.4.4). Catalysed by 2-oxoisovalerate dehydrogenase E1 component subunit alpha: TIIST44_03160; 2-oxoisovalerate dehydrogenase E1 component subunit beta: TIIST44_03155.
* [Dihydrolipoyllysine-residue (2-methylpropanoyl)transferase] S-(3-methylbutanoyl)dihydrolipoyllysine <=> 3-Methylbutanoyl-CoA + Enzyme N6-(dihydrolipoyl)lysine. 3-Methylbutanoyl-CoA + Enzyme N6-(dihydrolipoyl)lysine <=> CoA + [Dihydrolipoyllysine-residue (2-methylpropanoyl)transferase] S-(3-methylbutanoyl)dihydrolipoyllysine (R04097, EC 2.3.1.168). Catalysed by 2-oxoisovalerate dehydrogenase E2 component (dihydrolipoyl transacylase): TIIST44_03150.
* Indoleglycerol phosphate <=> Indole. Indoleglycerol phosphate <=> Indole + D-Glyceraldehyde 3-phosphate (R02340, EC 4.2.1.20). Catalysed by tryptophan synthase alpha chain: trpA; tryptophan synthase beta chain: TIIST44_08985.
* 2-Dehydropantoate <=> (R)-Pantoate. (R)-Pantoate + NADP+ <=> 2-Dehydropantoate + NADPH + H+ (R02472, EC 1.1.1.169). Catalysed by 2-dehydropantoate 2-reductase: TIIST44_09715.
* 2-Oxo-3-hydroxy-4-phosphobutanoate <=> O-Phospho-4-hydroxy-L-threonine. O-Phospho-4-hydroxy-L-threonine + 2-Oxoglutarate <=> 2-Oxo-3-hydroxy-4-phosphobutanoate + L-Glutamate (R05085, EC 2.6.1.52). Catalysed by phosphoserine aminotransferase: TIIST44_07170.
* L-Serine <=> O-Phospho-L-serine. ATP + L-Serine <=> ADP + O-Phospho-L-serine (R12344, EC 2.7.1.225). Catalysed by L-serine kinase (ATP) / ParB family transcriptional regulator, heme-responsive regulator: TIIST44_08130.
* O-Phospho-L-serine <=> N-[(2S)-2-Amino-2-carboxyethyl]-L-glutamate. O-Phospho-L-serine + L-Glutamate <=> N-[(2S)-2-Amino-2-carboxyethyl]-L-glutamate + Orthophosphate (R11705, EC 2.5.1.140). Catalysed by N-(2-amino-2-carboxyethyl)-L-glutamate synthase: TIIST44_08145.
* Thiamin monophosphate <=> Thiamine. Thiamin monophosphate + H2O <=> Thiamine + Orthophosphate (R02135, EC 3.1.3.100). Catalysed by ribosome biogenesis GTPase / thiamine phosphate phosphatase: TIIST44_08270.
* 3-Ureidopropionate <=> beta-Alanine. 3-Ureidopropionate + H2O <=> beta-Alanine + CO2 + Ammonia (R00905, EC 3.5.1.6). Catalysed by beta-ureidopropionase / N-carbamoyl-L-amino-acid hydrolase: TIIST44_03575.
* (R)-3-Ureidoisobutyrate <=> (R)-3-Amino-2-methylpropanoate. (R)-3-Ureidoisobutyrate + H2O <=> (R)-3-Amino-2-methylpropanoate + CO2 + Ammonia (R04666, EC 3.5.1.6). Catalysed by beta-ureidopropionase / N-carbamoyl-L-amino-acid hydrolase: TIIST44_03575.
* (Gal)1 (GlcNAc)2 (S)1 <=> (Gal)1 (GlcNAc)1 (S)1. G13074 + H2O <=> G01391 + N-Acetyl-D-glucosamine (R07809, EC 3.2.1.52). Catalysed by hexosaminidase: TIIST44_01915, TIIST44_04955.
* (Gal)1 (GlcNAc)2 (S)2 <=> (Gal)1 (GlcNAc)1 (S)1. G13073 + H2O <=> G01391 + N-Acetyl-D-glucosamine 6-sulfate (R07810, EC 3.2.1.52). Catalysed by hexosaminidase: TIIST44_01915, TIIST44_04955.
* Ammonia <=> L-Glutamine. ATP + L-Glutamate + Ammonia <=> ADP + Orthophosphate + L-Glutamine (R00253, EC 6.3.1.2). Catalysed by glutamine synthetase: TIIST44_11125, TIIST44_11160.
* Very-long-chain acyl-CoA <=> Very-long-chain alpha-carboxyacyl-CoA. ATP + Very-long-chain acyl-CoA + HCO3- <=> ADP + Orthophosphate + Very-long-chain alpha-carboxyacyl-CoA (R13256, EC 6.4.1.-). Catalysed by acetyl-CoA/propionyl-CoA/long-chain acyl-CoA carboxylase, biotin carboxylase, biotin carboxyl carrier protein: TIIST44_01415; propionyl-CoA/long-chain acyl-CoA carboxylase carboxyl transferase subunit: TIIST44_01355.
* (2R)-3-Sulfolactate <=> 3-Sulfopyruvate. (2R)-3-Sulfolactate + NAD+ <=> 3-Sulfopyruvate + NADH + H+ (R07136, EC 1.1.1.37). Catalysed by malate dehydrogenase: TIIST44_01520.
* 3-Oxopropanoate <=> Acetyl-CoA. 3-Oxopropanoate + CoA + NAD+ <=> Acetyl-CoA + CO2 + NADH + H+ (R00705, EC 1.2.1.18, 1.2.1.27). Catalysed by malonate-semialdehyde dehydrogenase (acetylating) / methylmalonate-semialdehyde dehydrogenase: TIIST44_07050.
* 3-Oxopropanoate <=> Acetyl-CoA. 3-Oxopropanoate + CoA + NADP+ <=> Acetyl-CoA + CO2 + NADPH + H+ (R00706, EC 1.2.1.18). Catalysed by malonate-semialdehyde dehydrogenase (acetylating) / methylmalonate-semialdehyde dehydrogenase: TIIST44_07050.
* (GalNAc)2 (GlcA)1 (S)1 <=> DWA-2. G13043 + H2O <=> DWA-2 + N-Acetylgalactosamine (R07824, EC 3.2.1.35). Catalysed by hyaluronoglucosaminidase: TIIST44_11080.
* D-Galacturonate <=> D-Tagaturonate (R01983, EC 5.3.1.12). Catalysed by glucuronate isomerase: TIIST44_04490.
* L-Serine <=> Pyruvate. L-Serine <=> Pyruvate + Ammonia (R00220, EC 4.3.1.17). Catalysed by L-serine dehydratase: TIIST44_06720.
* 8-Amino-7-(carboxyamino)nonanoate <=> Dethiobiotin. 8-Amino-7-(carboxyamino)nonanoate + ATP <=> Dethiobiotin + ADP + Orthophosphate (R12934, EC 6.3.3.3). Catalysed by dethiobiotin synthetase: TIIST44_09800.
* D-Glucose 1-phosphate <=> dTDP-glucose. dTTP + D-Glucose 1-phosphate <=> Diphosphate + dTDP-glucose (R02328, EC 2.7.7.24). Catalysed by glucose-1-phosphate thymidylyltransferase: TIIST44_04260.
* UDP-2-acetamido-3-amino-2,3-dideoxy-alpha-D-glucuronate <=> UDP-2,3-diacetamido-2,3-dideoxy-alpha-D-glucuronate. Acetyl-CoA + UDP-2-acetamido-3-amino-2,3-dideoxy-alpha-D-glucuronate <=> CoA + UDP-2,3-diacetamido-2,3-dideoxy-alpha-D-glucuronate (R10100, EC 2.3.1.201). Catalysed by UDP-2-acetamido-3-amino-2,3-dideoxy-glucuronate N-acetyltransferase: TIIST44_05325.
* Decaprenol phosphate + UDP-N-acetyl-D-glucosamine <=> GlcNAc-pyrophosphoryldecaprenol. UDP-N-acetyl-D-glucosamine + Decaprenol phosphate <=> UMP + GlcNAc-pyrophosphoryldecaprenol (R12075, EC 2.7.8.35). Catalysed by UDP-GlcNAc:undecaprenyl-phosphate/decaprenyl-phosphate GlcNAc-1-phosphate transferase: TIIST44_08370.
* N-Acetyl-alpha-D-galactosamine 1-phosphate <=> UDP-N-acetyl-D-galactosamine. UTP + N-Acetyl-alpha-D-galactosamine 1-phosphate <=> Diphosphate + UDP-N-acetyl-D-galactosamine (R10183, EC 2.7.7.83). Catalysed by UDP-N-acetylglucosamine/UDP-N-acetylgalactosamine diphosphorylase: TIIST44_10040.
* N-Acetylputrescine <=> N4-Acetylaminobutanal. N-Acetylputrescine + H2O + Oxygen <=> N4-Acetylaminobutanal + Ammonia + Hydrogen peroxide (R04025, EC 1.4.3.4). Catalysed by monoamine oxidase: TIIST44_05945.
* L-Arginine <=> Guanidinoacetate. L-Arginine + Glycine <=> L-Ornithine + Guanidinoacetate (R00565, EC 2.1.4.1). Catalysed by glycine amidinotransferase: TIIST44_11340.
* D-erythro-3-Methylmalate <=> 2-Oxobutanoate. 2-Oxobutanoate + CO2 + NADH + H+ <=> D-erythro-3-Methylmalate + NAD+ (R00994, EC 1.1.1.85). Catalysed by 3-isopropylmalate dehydrogenase: TIIST44_07685.
* 1-Acyl-sn-glycerol 3-phosphate <=> Phosphatidate. Phosphatidate + CoA <=> 1-Acyl-sn-glycerol 3-phosphate + Acyl-CoA (R02241, EC 2.3.1.51). Catalysed by 1-acyl-sn-glycerol-3-phosphate acyltransferase: TIIST44_03995, TIIST44_07735, TIIST44_10825.
* (S)-1-Pyrroline-5-carboxylate <=> L-Proline. L-Proline + NAD+ <=> (S)-1-Pyrroline-5-carboxylate + NADH + H+ (R01248, EC 1.5.1.2). Catalysed by pyrroline-5-carboxylate reductase: TIIST44_06295.
* Phenylpyruvate <=> L-Phenylalanine. L-Phenylalanine + 2-Oxoglutarate <=> Phenylpyruvate + L-Glutamate (R00694, EC 2.6.1.9). Catalysed by histidinol-phosphate aminotransferase: TIIST44_08870.
* Succinate semialdehyde <=> Succinate. Succinate semialdehyde + NAD+ + H2O <=> Succinate + NADH + H+ (R00713, EC 1.2.1.16). Catalysed by succinate-semialdehyde dehydrogenase / glutarate-semialdehyde dehydrogenase: TIIST44_05005.
* Succinate semialdehyde <=> Succinate. Succinate semialdehyde + NADP+ + H2O <=> Succinate + NADPH + H+ (R00714, EC 1.2.1.16, 1.2.1.79). Catalysed by succinate-semialdehyde dehydrogenase / glutarate-semialdehyde dehydrogenase: TIIST44_05005.
* Phosphatidate <=> CDP-diacylglycerol. CTP + Phosphatidate <=> Diphosphate + CDP-diacylglycerol (R01799, EC 2.7.7.41). Catalysed by phosphatidate cytidylyltransferase: TIIST44_00590.
* Fe-coproporphyrin III <=> Heme. Fe-coproporphyrin III + 2 S-Adenosyl-L-methionine <=> Heme + 2 CO2 + 2 5'-Deoxyadenosine + 2 L-Methionine (R12002, EC 1.3.98.6). Catalysed by AdoMet-dependent heme synthase: TIIST44_03170.
* L-Ornithine <=> D-Ornithine (R00672, EC 5.1.1.12). Catalysed by ornithine racemase: TIIST44_04230.
* Nitrate <=> Nitrite. Nitrate + Hydroquinone <=> Nitrite + Quinone + H2O (R09497, EC 1.7.5.1). Catalysed by nitrate reductase / nitrite oxidoreductase, alpha subunit: TIIST44_07325; nitrate reductase / nitrite oxidoreductase, beta subunit: TIIST44_07320; nitrate reductase gamma subunit: TIIST44_07310.
* UDP-N-acetyl-alpha-D-glucosamine <=> UDP-N-acetyl-D-mannosamine (R00420, EC 5.1.3.14). Catalysed by UDP-N-acetylglucosamine 2-epimerase (non-hydrolysing): TIIST44_05395.
* Hexadecanoic acid <=> Palmitoyl-CoA. ATP + Hexadecanoic acid + CoA <=> AMP + Palmitoyl-CoA + Diphosphate (R01280, EC 6.2.1.3). Catalysed by long-chain-fatty-acid---CoA ligase: TIIST44_00970, TIIST44_03980.
* Ubiquinone + NADH + H+ => Ubiquinol + NAD+. Ubiquinone + NADH + H+ + 4 H+ <=> Ubiquinol + NAD+ + 4 H+ (R11945, EC 7.1.1.2). Catalysed by NADH-quinone oxidoreductase subunit A: TIIST44_02460; NADH-quinone oxidoreductase subunit B: TIIST44_02300, TIIST44_02455; NADH-quinone oxidoreductase subunit C: TIIST44_02295, TIIST44_02450; NADH-quinone oxidoreductase subunit D: TIIST44_02445, TIIST44_06075; NADH-quinone oxidoreductase subunit E: TIIST44_02440; NADH-quinone oxidoreductase subunit F: TIIST44_02435; NADH-quinone oxidoreductase subunit G: TIIST44_02430; NADH-quinone oxidoreductase subunit H: TIIST44_02425; NADH-quinone oxidoreductase subunit I: TIIST44_02290, TIIST44_02420; NADH-quinone oxidoreductase subunit J: TIIST44_02415; NADH-quinone oxidoreductase subunit K: TIIST44_02410; NADH-quinone oxidoreductase subunit L: TIIST44_02405; NADH-quinone oxidoreductase subunit M: TIIST44_02400; NADH-quinone oxidoreductase subunit N: TIIST44_02395.
* D-Ribose 5-phosphate <=> 5-Phospho-alpha-D-ribose 1-diphosphate. ATP + D-Ribose 5-phosphate <=> AMP + 5-Phospho-alpha-D-ribose 1-diphosphate (R01049, EC 2.7.6.1). Catalysed by ribose-phosphate pyrophosphokinase: TIIST44_07435.
* D-Ribose 5-phosphate + D-Glyceraldehyde 3-phosphate + L-Glutamine <=> Pyridoxal phosphate. D-Ribose 5-phosphate + D-Glyceraldehyde 3-phosphate + L-Glutamine <=> Pyridoxal phosphate + L-Glutamate + 3 H2O + Orthophosphate (R10089, EC 4.3.3.6). Catalysed by pyridoxal 5'-phosphate synthase pdxS subunit: TIIST44_09815; pyridoxal 5'-phosphate synthase pdxT subunit: TIIST44_09810.
* 2-Oxoadipate <=> Glutaryl-CoA. 2-Oxoadipate + CoA + NAD+ <=> Glutaryl-CoA + CO2 + NADH + H+ (R01933, EC 1.2.1.-). Catalysed by dihydrolipoyl dehydrogenase: TIIST44_08480.
* Malonyl-[acyl-carrier protein] + Hexadecanoyl-[acp] <=> 3-Oxostearoyl-[acp]. Hexadecanoyl-[acp] + Malonyl-[acyl-carrier protein] <=> 3-Oxostearoyl-[acp] + Acyl-carrier protein + CO2 (R07762, EC 2.3.1.179). Catalysed by 3-oxoacyl-[acyl-carrier-protein] synthase II: TIIST44_09735.
* 3-Oxostearoyl-[acp] <=> (3R)-3-Hydroxyoctadecanoyl-[acyl-carrier protein]. 3-Oxostearoyl-[acp] + NADPH + H+ <=> (3R)-3-Hydroxyoctadecanoyl-[acyl-carrier protein] + NADP+ (R07763, EC 1.1.1.100). Catalysed by 3-oxoacyl-[acyl-carrier protein] reductase: TIIST44_01885.
* CoA <=> Acyl-carrier protein. CoA + Apo-[acyl-carrier protein] <=> Adenosine 3',5'-bisphosphate + Acyl-carrier protein (R01625, EC 2.7.8.7). Catalysed by holo-[acyl-carrier protein] synthase: acpS (TIIST44_01780).
* Acetyl-CoA <=> Malonyl-CoA. Malonyl-CoA + Pyruvate <=> Acetyl-CoA + Oxaloacetate (R00353, EC 2.1.3.1). Catalysed by methylmalonyl-CoA carboxyltransferase 5S subunit: TIIST44_02820; methylmalonyl-CoA carboxyltransferase 12S subunit: TIIST44_02810, TIIST44_02815; methylmalonyl-CoA carboxyltransferase 1.3S subunit: TIIST44_02805.
* Propanoyl-CoA <=> (S)-Methylmalonyl-CoA. (S)-Methylmalonyl-CoA + Pyruvate <=> Propanoyl-CoA + Oxaloacetate (R00930, EC 2.1.3.1). Catalysed by methylmalonyl-CoA carboxyltransferase 5S subunit: TIIST44_02820.
* Propanoyl-CoA <=> Enzyme N6-(S-propyldihydrolipoyl)lysine. Propanoyl-CoA + Enzyme N6-(dihydrolipoyl)lysine <=> CoA + Enzyme N6-(S-propyldihydrolipoyl)lysine (R10998, EC 2.3.1.168). Catalysed by 2-oxoisovalerate dehydrogenase E2 component (dihydrolipoyl transacylase): TIIST44_03150.
* Fumarate <=> L-Aspartate. L-Aspartate <=> Fumarate + Ammonia (R00490, EC 4.3.1.1). Catalysed by aspartate ammonia-lyase: aspA (TIIST44_05110).
* L-Glutamate <=> L-Glutamine. L-Glutamine + H2O <=> L-Glutamate + Ammonia (R00256, EC 3.5.1.2, 6.3.5.5). Catalysed by carbamoyl-phosphate synthase large subunit: carB; carbamoyl-phosphate synthase small subunit: TIIST44_09640; phosphoribosylformylglycinamidine synthase subunit PurQ / glutaminase: TIIST44_02715.
* L-Glutamate <=> D-Glutamate (R00260, EC 5.1.1.3). Catalysed by glutamate racemase: TIIST44_01185.
* 2-Oxoglutarate <=> L-Glutamate. 2 L-Glutamate + NADP+ <=> L-Glutamine + 2-Oxoglutarate + NADPH + H+ (R00114, EC 1.4.1.13). Catalysed by glutamate synthase (NADPH) large chain: TIIST44_08970; glutamate synthase (NADPH) small chain: TIIST44_08965.
* L-Glutamate <=> (S)-1-Pyrroline-5-carboxylate. (S)-1-Pyrroline-5-carboxylate + NAD+ + 2 H2O <=> L-Glutamate + NADH + H+ (R00707, EC 1.2.1.88). Catalysed by RHH-type transcriptional regulator, proline utilization regulon repressor / proline dehydrogenase / delta 1-pyrroline-5-carboxylate dehydrogenase: TIIST44_11395.
* 2-Oxoglutarate <=> L-Glutamate. L-Glutamate + NAD+ + H2O <=> 2-Oxoglutarate + Ammonia + NADH + H+ (R00243, EC 1.4.1.2). Catalysed by glutamate dehydrogenase: TIIST44_07950.
* L-erythro-4-Hydroxyglutamate <=> L-1-Pyrroline-3-hydroxy-5-carboxylate. L-1-Pyrroline-3-hydroxy-5-carboxylate + NAD+ + 2 H2O <=> L-erythro-4-Hydroxyglutamate + NADH + H+ (R04444, EC 1.2.1.88). Catalysed by RHH-type transcriptional regulator, proline utilization regulon repressor / proline dehydrogenase / delta 1-pyrroline-5-carboxylate dehydrogenase: TIIST44_11395.
* L-erythro-4-Hydroxyglutamate <=> L-1-Pyrroline-3-hydroxy-5-carboxylate. L-1-Pyrroline-3-hydroxy-5-carboxylate + NADP+ + 2 H2O <=> L-erythro-4-Hydroxyglutamate + NADPH + H+ (R04445, EC 1.2.1.88). Catalysed by RHH-type transcriptional regulator, proline utilization regulon repressor / proline dehydrogenase / delta 1-pyrroline-5-carboxylate dehydrogenase: TIIST44_11395.
* L-erythro-4-Hydroxyglutamate <=> L-4-Hydroxyglutamate semialdehyde. L-erythro-4-Hydroxyglutamate + NADH + H+ <=> L-4-Hydroxyglutamate semialdehyde + NAD+ + H2O (R05051, EC 1.2.1.88). Catalysed by RHH-type transcriptional regulator, proline utilization regulon repressor / proline dehydrogenase / delta 1-pyrroline-5-carboxylate dehydrogenase: TIIST44_11395.
* Pyridoxine <=> Pyridoxine phosphate. ATP + Pyridoxine <=> ADP + Pyridoxine phosphate (R01909, EC 2.7.1.35). Catalysed by pyridoxine kinase: TIIST44_01385, TIIST44_08490.
* Glycine <=> L-2-Amino-3-oxobutanoic acid. Acetyl-CoA + Glycine <=> CoA + L-2-Amino-3-oxobutanoic acid (R00371, EC 2.3.1.29). Catalysed by glycine C-acetyltransferase: TIIST44_06755.
* L-Threonine <=> L-2-Amino-3-oxobutanoic acid. L-Threonine + NAD+ <=> L-2-Amino-3-oxobutanoic acid + NADH + H+ (R01465, EC 1.1.1.103). Catalysed by threonine 3-dehydrogenase: tdh (TIIST44_06750).
* Ammonia <=> Carbamoyl phosphate. ATP + Ammonia + HCO3- <=> ADP + Carbamoyl phosphate + H2O (R00150, EC 2.7.2.2). Catalysed by carbamate kinase: TIIST44_11540.
* Pyruvate <=> (R)-Lactate. (R)-Lactate + Acceptor <=> Pyruvate + Reduced acceptor (R00297, EC 1.1.99.6). Catalysed by D-lactate dehydrogenase: TIIST44_10560.
* Pyruvate <=> (S)-Lactate. (S)-Lactate + NAD+ <=> Pyruvate + NADH + H+ (R00703, EC 1.1.1.27). Catalysed by L-lactate dehydrogenase: TIIST44_02555, TIIST44_04665, TIIST44_10215.
* D-Alanine <=> D-Alanyl-D-alanine. ATP + 2 D-Alanine <=> ADP + Orthophosphate + D-Alanyl-D-alanine (R01150, EC 6.3.2.4). Catalysed by D-alanine-D-alanine ligase: TIIST44_07740.
* Pyruvate <=> Acetate. Pyruvate + Ubiquinone + H2O <=> Acetate + Ubiquinol + CO2 (R03145, EC 1.2.5.1). Catalysed by pyruvate dehydrogenase (quinone): TIIST44_00330.
* L-Cysteine + [Enzyme]-cysteine <=> [Enzyme]-S-sulfanylcysteine. [Enzyme]-cysteine + L-Cysteine <=> [Enzyme]-S-sulfanylcysteine + L-Alanine (R07460, EC 2.8.1.7). Catalysed by cysteine desulfurase: TIIST44_09060.
* Oxaloacetate <=> Phosphoenolpyruvate. Diphosphate + Oxaloacetate <=> Orthophosphate + Phosphoenolpyruvate + CO2 (R00346, EC 4.1.1.38). Catalysed by phosphoenolpyruvate carboxykinase (diphosphate): TIIST44_04515.
* Phosphoenolpyruvate <=> Pyruvate. Nucleoside triphosphate + Pyruvate <=> NDP + Phosphoenolpyruvate (R02320, EC 2.7.1.40). Catalysed by pyruvate kinase: TIIST44_10595.
* Glyoxylate <=> Glycolate. Glycolate + NAD+ <=> Glyoxylate + NADH + H+ (R00717, EC 1.1.1.26). Catalysed by glyoxylate reductase: TIIST44_04060.
* 2-Oxoglutarate <=> Succinyl-CoA. 2-Oxoglutarate + CoA + NAD+ <=> Succinyl-CoA + CO2 + NADH + H+ (R08549, EC 1.2.1.105). Catalysed by dihydrolipoyl dehydrogenase: TIIST44_08480; multifunctional 2-oxoglutarate metabolism enzyme: kgd.
* D-Glutamate <=> D-Glutamine. D-Glutamine + H2O <=> D-Glutamate + Ammonia (R01579, EC 3.5.1.2). Catalysed by phosphoribosylformylglycinamidine synthase subunit PurQ / glutaminase: TIIST44_02715.
* (S)-Methylmalonate semialdehyde <=> Propanoyl-CoA. (S)-Methylmalonate semialdehyde + CoA + NAD+ <=> Propanoyl-CoA + CO2 + NADH + H+ (R00935, EC 1.2.1.27). Catalysed by malonate-semialdehyde dehydrogenase (acetylating) / methylmalonate-semialdehyde dehydrogenase: TIIST44_07050.
* 2-Methylpropanoyl-CoA <=> [Dihydrolipoyllysine-residue (2-methylpropanoyl)transferase] S-(2-methylpropanoyl)dihydrolipoyllysine. 2-Methylpropanoyl-CoA + Enzyme N6-(dihydrolipoyl)lysine <=> CoA + [Dihydrolipoyllysine-residue (2-methylpropanoyl)transferase] S-(2-methylpropanoyl)dihydrolipoyllysine (R02662, EC 2.3.1.168). Catalysed by 2-oxoisovalerate dehydrogenase E2 component (dihydrolipoyl transacylase): TIIST44_03150.
* 2-Phenylacetamide <=> Phenylacetic acid. 2-Phenylacetamide + H2O <=> Phenylacetic acid + Ammonia (R02540, EC 3.5.1.4). Catalysed by amidase: TIIST44_03045.
* Maleylpyruvate <=> 3-Fumarylpyruvate (R03868, EC 5.2.1.4). Catalysed by maleylpyruvate isomerase: TIIST44_10440.
* Mandelonitrile <=> Prunasin. Prunasin + H2O <=> Mandelonitrile + D-Glucose (R02558, EC 3.2.1.21). Catalysed by beta-glucosidase: TIIST44_09675.
* Prunasin <=> Amygdalin. Prunasin + D-Glucose <=> Amygdalin + H2O (R02985, EC 3.2.1.21). Catalysed by beta-glucosidase: TIIST44_09675.
* Quercetin <=> Isoquercitrin. Isoquercitrin + H2O <=> Quercetin + beta-D-Glucose (R13065, EC 3.2.1.21). Catalysed by beta-glucosidase: TIIST44_09675.
* Itaconate <=> Itaconyl-CoA. ATP + Itaconate + CoA <=> ADP + Orthophosphate + Itaconyl-CoA (R02404, EC 6.2.1.5). Catalysed by succinyl-CoA synthetase alpha subunit: TIIST44_01590; succinyl-CoA synthetase beta subunit: sucC.
* D-Fructose 6-phosphate <=> D-Fructose 1,6-bisphosphate. Diphosphate + D-Fructose 6-phosphate <=> Orthophosphate + D-Fructose 1,6-bisphosphate (R00764, EC 2.7.1.90). Catalysed by diphosphate-dependent phosphofructokinase: TIIST44_09180; ATP-dependent phosphofructokinase / diphosphate-dependent phosphofructokinase: TIIST44_05090.
* D-Ribulose 5-phosphate <=> D-Ribulose. ATP + D-Ribulose <=> ADP + D-Ribulose 5-phosphate (R01526, EC 2.7.1.16). Catalysed by L-ribulokinase: TIIST44_04410.
* GTP <=> Guanosine 3'-diphosphate 5'-triphosphate. ATP + GTP <=> AMP + Guanosine 3'-diphosphate 5'-triphosphate (R00429, EC 2.7.6.5). Catalysed by GTP diphosphokinase / guanosine-3',5'-bis(diphosphate) 3'-diphosphatase: TIIST44_08805.
* Guanosine 3'-diphosphate 5'-triphosphate <=> Guanosine 3',5'-bis(diphosphate). Guanosine 3'-diphosphate 5'-triphosphate + H2O <=> Guanosine 3',5'-bis(diphosphate) + Orthophosphate (R03409, EC 3.6.1.11, 3.6.1.40). Catalysed by exopolyphosphatase / guanosine-5'-triphosphate,3'-diphosphate pyrophosphatase: TIIST44_07505.
* Guanosine 3',5'-bis(diphosphate) <=> GDP. Guanosine 3',5'-bis(diphosphate) + H2O <=> GDP + Diphosphate (R00336, EC 3.1.7.2). Catalysed by GTP diphosphokinase / guanosine-3',5'-bis(diphosphate) 3'-diphosphatase: TIIST44_08805.
* GDP <=> GTP. GTP + Pyruvate <=> GDP + Phosphoenolpyruvate (R00430, EC 2.7.1.40). Catalysed by pyruvate kinase: TIIST44_10595.
* Guanosine <=> Guanine. Guanosine + H2O <=> Guanine + D-Ribose (R01677, EC 3.2.2.1). Catalysed by purine nucleosidase: TIIST44_03075.
* Guanine <=> GMP. GMP + Diphosphate <=> Guanine + 5-Phospho-alpha-D-ribose 1-diphosphate (R01229, EC 2.4.2.8). Catalysed by hypoxanthine phosphoribosyltransferase: TIIST44_05995.
* Xanthosine <=> Xanthine. Xanthosine + H2O <=> Xanthine + D-Ribose (R02143, EC 3.2.2.1). Catalysed by purine nucleosidase: TIIST44_03075.
* Xanthine <=> Xanthosine 5'-phosphate. Xanthosine 5'-phosphate + Diphosphate <=> Xanthine + 5-Phospho-alpha-D-ribose 1-diphosphate (R02142, EC 2.4.2.8). Catalysed by hypoxanthine phosphoribosyltransferase: TIIST44_05995.
* Xanthosine 5'-phosphate <=> Xanthosine. Xanthosine 5'-phosphate + H2O <=> Xanthosine + Orthophosphate (R02719, EC 3.1.3.5). Catalysed by 5'-nucleotidase: TIIST44_03175; 5'-nucleotidase: TIIST44_02565.
* Xanthosine <=> Xanthine. Xanthosine + Orthophosphate <=> Xanthine + alpha-D-Ribose 1-phosphate (R02297, EC 2.4.2.1). Catalysed by purine-nucleoside phosphorylase: TIIST44_01430.
* dGTP <=> dGMP. dGTP + H2O <=> dGMP + Diphosphate (R01855, EC 3.6.1.-). Catalysed by XTP/dITP diphosphohydrolase: TIIST44_01175.
* dGTP <=> Deoxyguanosine. dGTP + H2O <=> Deoxyguanosine + Triphosphate (R01856, EC 3.1.5.1). Catalysed by dGTPase: TIIST44_09865.
* Deoxyguanosine <=> dGMP. dGMP + H2O <=> Deoxyguanosine + Orthophosphate (R01968, EC 3.1.3.5). Catalysed by 5'-nucleotidase: TIIST44_03175; 5'-nucleotidase: TIIST44_02565.
* Deoxyguanosine <=> Guanine. Deoxyguanosine + Orthophosphate <=> Guanine + 2-Deoxy-D-ribose 1-phosphate (R01969, EC 2.4.2.1). Catalysed by purine-nucleoside phosphorylase: TIIST44_01430.
* GTP <=> dGTP. GTP + Formate <=> dGTP + CO2 + H2O (R11633, EC 1.1.98.6). Catalysed by ribonucleoside-triphosphate reductase (formate): TIIST44_03420.
* Dihydrofolate <=> Folate. Dihydrofolate + NAD+ <=> Folate + NADH + H+ (R02235, EC 1.5.1.3). Catalysed by dihydrofolate reductase: TIIST44_01165.
* Folate <=> Tetrahydrofolate. Tetrahydrofolate + 2 NAD+ <=> Folate + 2 NADH + 2 H+ (R00937, EC 1.5.1.3). Catalysed by dihydrofolate reductase: TIIST44_01165.
* Tetrahydrofolate <=> 10-Formyltetrahydrofolate. 10-Formyltetrahydrofolate + H2O <=> Formate + Tetrahydrofolate (R00944, EC 3.5.1.10). Catalysed by formyltetrahydrofolate deformylase: TIIST44_01515.
* Folinic acid <=> 5,10-Methenyltetrahydrofolate. ATP + Folinic acid + H+ <=> ADP + Orthophosphate + 5,10-Methenyltetrahydrofolate (R02301, EC 6.3.3.2). Catalysed by 5-formyltetrahydrofolate cyclo-ligase: TIIST44_07235.
* Tetrahydrofolate <=> 10-Formyltetrahydrofolate. L-Methionyl-tRNA + 10-Formyltetrahydrofolate <=> Tetrahydrofolate + N-Formylmethionyl-tRNA (R03940, EC 2.1.2.9). Catalysed by methionyl-tRNA formyltransferase: TIIST44_08655.
* Tetrahydrofolate <=> 5,10-Methenyltetrahydrofolate. 5'-Phosphoribosylglycinamide + 5,10-Methenyltetrahydrofolate + H2O <=> 5'-Phosphoribosyl-N-formylglycinamide + Tetrahydrofolate (R04326, EC 2.1.2.2). Catalysed by phosphoribosylglycinamide formyltransferase 1: purN.

The pathway described above: Metabolic pathways - Cutibacterium acnes subsp. defendens ATCC 11828
KEGG pathway pad01100
